# D-Amino acid metabolism - Glaesserella parasuis KL0318
KEGG pathway hpak00470
Organism: Glaesserella parasuis KL0318 (Prokaryotes > Bacteria > other Gammaproteobacteria > Glaesserella)
Genes are placed on KEGG's reference pathway by orthology. The organism may not use every step.
Class: Metabolism > Metabolism of other amino acids

Reactions
L-Alanine <=> D-Alanine (R00401, EC 5.1.1.1). Catalysed by alanine racemase: alr (JT17_06625).
D-Alanine => D-Alanyl-D-alanine. ATP + 2 D-Alanine <=> ADP + Orthophosphate + D-Alanyl-D-alanine (R01150, EC 6.3.2.4). Catalysed by D-alanine-D-alanine ligase: JT17_03000.
D-Glutamate => UDP-N-acetylmuramoyl-L-alanyl-D-glutamate. ATP + UDP-N-acetylmuramoyl-L-alanine + D-Glutamate <=> ADP + Orthophosphate + UDP-N-acetylmuramoyl-L-alanyl-D-glutamate (R02783, EC 6.3.2.9). Catalysed by UDP-N-acetylmuramoylalanine--D-glutamate ligase: murD (JT17_03020).
L-Glutamate <=> D-Glutamate (R00260, EC 5.1.1.3). Catalysed by glutamate racemase: JT17_05385.
LL-2,6-Diaminoheptanedioate <=> meso-2,6-Diaminoheptanedioate (R02735, EC 5.1.1.7). Catalysed by diaminopimelate epimerase: dapF (JT17_04825).
meso-2,6-Diaminoheptanedioate => L-Lysine. meso-2,6-Diaminoheptanedioate <=> L-Lysine + CO2 (R00451, EC 4.1.1.20). Catalysed by diaminopimelate decarboxylase: JT17_06900.
